Path2Models BMID000000141804: Pyrimidine metabolism
Organism: Sulfurimonas autotrophica (strain ATCC BAA-671 / DSM 16294 / JCM 11897 / OK10)
56 reactions and 53 genes.
The model assigns no subsystems; reactions are grouped by the KEGG pathway of their KEGG reaction, so a group may be only a fragment of its pathway. Arrows are two-way because the pipeline did not curate directions.

1. ATP:UMP phosphotransferase (MNXR56029_i), EC 2.7.4.14, 2.7.4.22, 2.7.4.25, 2.7.4.4
   UDP + ADP ⇌ ATP + UMP(2-)  (intracellular)
   Genes: Saut_0736 or MetaCyc_GH0V_759_MONOMER
   KEGG R00158

2. Uridine 5'-monophosphate phosphohydrolase (MNXR3875_i), EC 3.1.3.1, 3.1.3.2, 3.1.3.25, 3.1.3.31, 3.1.3.5, 3.1.4.16
   H2O + UMP(2-) ⇌ uridine + phosphate  (intracellular)
   Genes: Saut_0612 or Saut_1187
   KEGG R00963

3. GTP:uridine 5'-phosphotransferase (MNXR56043_i), EC 2.7.1.48
   H(+) + uridine + GTP ⇌ H(+) + GDP(2-) + UMP(2-)  (intracellular)
   KEGG R00968

4. GTP:cytidine 5'-phosphotransferase (MNXR55181_i), EC 2.7.1.-, 2.7.1.48
   H(+) + cytidine + GTP ⇌ H(+) + GDP(2-) + CMP  (intracellular)
   KEGG R00517

5. orotidine-5'-phosphate carboxy-lyase (UMP-forming) (MNXR3967_i), EC 4.1.1.23
   H(+) + orotidine 5'-phosphate(3-) ⇌ CO(2) + UMP(2-)  (intracellular)
   Genes: Saut_1470 or MetaCyc_GH0V_1506_MONOMER
   KEGG R00965

6. Uridine triphosphate pyrophosphohydrolase (MNXR3903_i), EC 3.1.3.31, 3.1.4.1, 3.6.1.19, 3.6.1.23, 3.6.1.8, 3.6.1.9
   H(+) + diphosphate(3-) + UMP(2-) ⇌ UTP (3-) + H2O  (intracellular)
   Genes: Saut_1974
   KEGG R00662

7. UTP:RNA uridylyltransferase (MNXR59158_i), EC 2.7.7.48, 2.7.7.52, 2.7.7.6
   diphosphate(3-) + A 3'-phosphopolynucleotide ⇌ UTP (3-) + A 3'-phosphopolynucleotide  (intracellular)
   Genes: Saut_0292 or Saut_0318 or Saut_0319 or Saut_0737
   KEGG R00443

8. polyribonucleotide:phosphate uridylyltransferase (MNXR59153_i), EC 2.7.7.8
   UDP + A 3'-phosphopolynucleotide ⇌ A 3'-phosphopolynucleotide + phosphate  (intracellular)
   Genes: Saut_1780
   KEGG R00438

9. CTP:RNA cytidylyltransferase (DNA-directed) (MNXR59157_i), EC 2.7.7.48, 2.7.7.6
   A 3'-phosphopolynucleotide + CTP(3-) ⇌ diphosphate(3-) + A 3'-phosphopolynucleotide  (intracellular)
   Genes: Saut_0292 or Saut_0318 or Saut_0319 or Saut_0737
   KEGG R00442

10. polyribonucleotide:phosphate cytidylyltransferase (MNXR59155_i), EC 2.7.7.8
   CDP + A 3'-phosphopolynucleotide ⇌ A 3'-phosphopolynucleotide + phosphate  (intracellular)
   Genes: Saut_1780
   KEGG R00440

11. Orotidine-5'-phosphate:diphosphate phospho-alpha-D-ribosyl-transferase (MNXR55810_i), EC 2.4.2.10
   orotate + 5-phosphoribosyl diphosphate ⇌ diphosphate(3-) + orotidine 5'-phosphate(3-)  (intracellular)
   Genes: Saut_2140 or MetaCyc_GH0V_2196_MONOMER
   KEGG R01870

12. Deoxycytidine triphosphate:DNA deoxynucleotidyltransferase (DNA-directed) (MNXR14584_i), EC 2.7.7.7
   diphosphate(3-) + DNA ⇌ dCTP(3-) + DNA  (intracellular)
   Genes: Saut_0002 or Saut_0570 or Saut_0602 or Saut_1008 or Saut_1353 or Saut_1604 or Saut_1700
   KEGG R00377

13. 2'-Deoxyuridine 5'-triphosphate:oxydized-thioredoxin 2'-oxidoreductase (MNXR4649_i), EC 1.17.4.2
   thioredoxin + CTP(3-) ⇌ thioredoxin disulfide + H2O + dCTP(3-)  (intracellular)
   Genes: Saut_0256
   KEGG R02022

14. ATP:dCDP phosphotransferase (MNXR55764_i), EC 2.7.4.6
   H(+) + ATP + dCDP ⇌ dCTP(3-) + ADP  (intracellular)
   Genes: Saut_0512 or MetaCyc_GH0V_523_MONOMER
   KEGG R02326

15. dCTP aminohydrolase (MNXR1475_i), EC 3.5.4.13, 3.5.4.14
   H(+) + H2O + dCTP(3-) ⇌ NH4(+) + dUTP(3-)  (intracellular)
   KEGG R02325

16. 2'-Deoxyuridine 5'-triphosphate:oxydized-thioredoxin 2'-oxidoreductase (MNXR4651_i), EC 1.17.4.2
   thioredoxin disulfide + H2O + dUTP(3-) ⇌ UTP (3-) + thioredoxin  (intracellular)
   Genes: Saut_0256
   KEGG R02023

17. 2'-Deoxyuridine 5'-diphosphate:oxidized-thioredoxin 2'-oxidoreductase (MNXR55892_i), EC 1.17.4.1
   thioredoxin + UDP ⇌ thioredoxin disulfide + H2O + dUDP  (intracellular)
   Genes: Saut_0009 or Saut_2157 or MetaCyc_GH0V_9_MONOMER or MetaCyc_GH0V_2213_MONOMER
   KEGG R02018

18. ATP:dUDP phosphotransferase (MNXR55763_i), EC 2.7.4.6
   H(+) + ATP + dUDP ⇌ dUTP(3-) + ADP  (intracellular)
   Genes: Saut_0512 or MetaCyc_GH0V_523_MONOMER
   KEGG R02331

19. dUTP nucleotidohydrolase (MNXR1816_i), EC 3.6.1.19, 3.6.1.23
   H2O + dUTP(3-) ⇌ H(+) + diphosphate(3-) + dUMP  (intracellular)
   Genes: Saut_1974 or MetaCyc_GH0V_1676_MONOMER
   KEGG R02100

20. 5,10-methylenetetrahydrofolate,NADPH:dUMP C-methyltransferase (MNXR16754_i), EC 2.1.1.148
   H(+) + (6R)-5,10-methylenetetrahydrofolate + dUMP + NADPH ⇌ dTMP + NADP(+) + (6S)-5,6,7,8-tetrahydrofolate  (intracellular)
   Genes: Saut_0012 or MetaCyc_GH0V_12_MONOMER
   KEGG R06613

21. ATP:dTMP phosphotransferase (MNXR55303_i), EC 2.7.4.12, 2.7.4.9
   dTDP + ADP ⇌ dTMP + ATP  (intracellular)
   Genes: Saut_1100 or MetaCyc_GH0V_1133_MONOMER
   KEGG R02094

22. Thymidylate 5'-phosphohydrolase (MNXR3878_i), EC 3.1.3.35, 3.1.3.5
   H2O + dTMP ⇌ thymidine + phosphate  (intracellular)
   Genes: Saut_0612 or Saut_1187
   KEGG R01569

23. ATP:thymidine 5'-phosphotransferase (MNXR5091_i), EC 2.7.1.21
   H(+) + dTMP + ADP ⇌ ATP + thymidine  (intracellular)
   KEGG R01567

24. thymidine:phosphate deoxy-alpha-D-ribosyltransferase (MNXR5093_i), EC 2.4.2.2, 2.4.2.4
   thymidine + phosphate ⇌ thymine + 2-deoxy-alpha-D-ribose 1-phosphate(2-)  (intracellular)
   KEGG R01570

25. 5,10-Methylenetetrahydrofolate:dUMP C-methyltransferase (MNXR5095_i), EC 2.1.1.45
   (6R)-5,10-methylenetetrahydrofolate + dUMP ⇌ dTMP + dihydrofolate(2-)  (intracellular)
   KEGG R02101

26. NADPH:oxidized-thioredoxin oxidoreductase (MNXR5117_i), EC 1.6.4.5, 1.8.1.9
   H(+) + thioredoxin disulfide + NADPH ⇌ thioredoxin + NADP(+)  (intracellular)
   Genes: Saut_0121 or Saut_1815 or MetaCyc_GH0V_1863_MONOMER
   KEGG R02016

27. 2'-Deoxycytidine diphosphate:oxidized-thioredoxin 2'-oxidoreductase (MNXR55890_i), EC 1.17.4.1
   thioredoxin + CDP ⇌ thioredoxin disulfide + H2O + dCDP  (intracellular)
   Genes: Saut_0009 or Saut_2157
   KEGG R02024

28. dCMP aminohydrolase (MNXR1461_i), EC 3.5.4.12, 3.5.4.14
   H(+) + H2O + dCMP(2-) ⇌ NH4(+) + dUMP  (intracellular)
   Genes: Saut_2029 or MetaCyc_GH0V_2081_MONOMER
   KEGG R01663

29. ATP:dUMP phosphotransferase (MNXR56041_i), EC 2.7.4.14, 2.7.4.22, 2.7.4.25, 2.7.4.4, 2.7.4.9, 2.7.4.-
   dUDP + ADP ⇌ dUMP + ATP  (intracellular)
   Genes: Saut_1100
   KEGG R02098

30. UTP:ammonia ligase (ADP-forming) (MNXR1317_i), EC 6.3.4.2
   2 H(+) + CTP(3-) + ADP + phosphate ⇌ UTP (3-) + NH4(+) + ATP  (intracellular)
   Genes: Saut_2142
   KEGG R00571

31. Cytosine aminohydrolase (MNXR1306_i), EC 3.5.4.1
   H(+) + H2O + cytosine ⇌ NH4(+) + uracil  (intracellular)
   KEGG R00974

32. Cytidine aminohydrolase (MNXR1374_i), EC 3.5.4.5
   H(+) + H2O + cytidine ⇌ NH4(+) + uridine  (intracellular)
   KEGG R01878

33. Uridine:phosphate alpha-D-ribosyltransferase (MNXR4548_i), EC 2.4.2.2, 2.4.2.3
   uridine + phosphate ⇌ uracil + alpha-D-ribose 1-phosphate(2-)  (intracellular)
   KEGG R01876

34. uracil hydro-lyase (adding D-ribose 5-phosphate;pseudouridine-5'-phosphate-forming) (MNXR56054_i), EC 3.2.-.-, 4.2.1.70
   H2O + pseudouridine 5'-phosphate(2-) ⇌ uracil + D-ribose 5-phosphate  (intracellular)
   Genes: MetaCyc_GH0V_1817_MONOMER
   KEGG R01055

35. UMP:diphosphate phospho-alpha-D-ribosyltransferase (MNXR56037_i), EC 2.4.2.9
   uracil + 5-phosphoribosyl diphosphate ⇌ diphosphate(3-) + UMP(2-)  (intracellular)
   KEGG R00966

36. deoxythymidine triphosphate:DNA deoxynucleotidyltransferase (DNA-directed) (MNXR14585_i), EC 2.7.7.7
   diphosphate(3-) + DNA ⇌ dTTP(3-) + DNA  (intracellular)
   Genes: Saut_0002 or Saut_0570 or Saut_0602 or Saut_1008 or Saut_1353 or Saut_1604 or Saut_1700
   KEGG R00378

37. ATP:dTDP phosphotransferase (MNXR55761_i), EC 2.7.4.6
   H(+) + dTDP + ATP ⇌ dTTP(3-) + ADP  (intracellular)
   Genes: Saut_0512 or MetaCyc_GH0V_523_MONOMER
   KEGG R02093

38. ATP:uridine 5'-phosphotransferase (MNXR5306_i), EC 2.7.1.48
   H(+) + ADP + UMP(2-) ⇌ uridine + ATP  (intracellular)
   KEGG R00964

39. UDP phosphohydrolase (MNXR55754_i), EC 3.1.3.31, 3.6.1.15, 3.6.1.22, 3.6.1.42, 3.6.1.5, 3.6.1.6, 3.6.1.9, 3.6.4.9
   UDP + H2O ⇌ H(+) + UMP(2-) + phosphate  (intracellular)
   KEGG R00155

40. ATP:UDP phosphotransferase (MNXR55759_i), EC 2.7.4.6
   H(+) + UDP + ATP ⇌ UTP (3-) + ADP  (intracellular)
   Genes: Saut_0512
   KEGG R00156

41. UTP:L-glutamine amido-ligase (ADP-forming) (MNXR32700_i), EC 6.3.4.2
   2 H(+) + CTP(3-) + ADP + L-glutamate + phosphate ⇌ UTP (3-) + H2O + ATP + L-glutamine zwitterion  (intracellular)
   Genes: Saut_2142 or MetaCyc_GH0V_2198_MONOMER
   KEGG R00573

42. hydrogen-carbonate:L-glutamine amido-ligase (ADP-forming, carbamate-phosphorylating) (MNXR33037_i), EC 6.3.5.5
   H2O + 2 ATP + L-glutamine zwitterion + bicarbonate ⇌ 2 H(+) + carbamoyl phosphate(2-) + 2 ADP + L-glutamate + phosphate  (intracellular)
   Genes: Saut_1480 or Saut_1966 or MetaCyc_GH0V_1516_MONOMER or MetaCyc_GH0V_2014_MONOMER
   KEGG R00575

43. carbamoyl-phosphate:L-aspartate carbamoyltransferase (MNXR856_i), EC 2.1.3.2
   H(+) + N-carbamoyl-L-aspartate(2-) + phosphate ⇌ carbamoyl phosphate(2-) + L-aspartate(1-)  (intracellular)
   Genes: Saut_1659 or MetaCyc_GH0V_1699_MONOMER
   KEGG R01397

44. UTP phosphohydrolase (MNXR55756_i), EC 3.1.3.31, 3.1.3.8, 3.6.1.15, 3.6.1.28, 3.6.1.3, 3.6.1.39, 3.6.1.5, 3.6.1.6, 3.6.1.9, 3.6.3.44, 3.6.4.1, 3.6.4.12, 3.6.4.13, 3.6.4.2, 3.6.4.8, 3.6.4.9
   H(+) + H(+) + UDP + phosphate ⇌ UTP (3-) + H2O  (intracellular)
   Genes: MetaCyc_GH0V_2022_MONOMER
   KEGG R00159

45. (S)-dihydroorotate:fumarate oxidoreductase (MNXR9364_i), EC 1.3.98.1
   orotate + succinate(2-) ⇌ (S)-dihydroorotate + fumarate(2-)  (intracellular)
   Genes: Saut_0932 or MetaCyc_GH0V_962_MONOMER
   KEGG R01867

46. (S)-dihydroorotate amidohydrolase (MNXR1576_i), EC 3.5.2.3
   H2O + (S)-dihydroorotate ⇌ H(+) + N-carbamoyl-L-aspartate(2-)  (intracellular)
   Genes: Saut_0649 or Saut_1004 or MetaCyc_GH0V_663_MONOMER
   KEGG R01993

47. (S)-dihydroorotate:quinone oxidoreductase (MNXR59294_i), EC 1.3.5.2
   orotate + a quinol ⇌ a quinone + (S)-dihydroorotate  (intracellular)
   Genes: Saut_0932
   KEGG R01868

48. (S)-dihydroorotate:NAD+ oxidoreductase (MNXR5700_i), EC 1.3.1.14, 1.3.3.2, 1.3.99.11
   H(+) + NADH(2-) + orotate ⇌ (S)-dihydroorotate + NAD(+)  (intracellular)
   Genes: Saut_0932
   KEGG R01869

49. Cytidine-5'-monophosphate phosphohydrolase (MNXR3877_i), EC 3.1.3.1, 3.1.3.2, 3.1.3.5
   H2O + CMP ⇌ cytidine + phosphate  (intracellular)
   Genes: Saut_0612 or Saut_1187
   KEGG R00511

50. ATP:cytidine 5'-phosphotransferase (MNXR1376_i), EC 2.7.1.-, 2.7.1.48, 2.7.1.76
   H(+) + CMP + ADP ⇌ ATP + cytidine  (intracellular)
   KEGG R00513

51. 2'-Deoxycytidine 5'-monophosphate phosphohydrolase (MNXR3876_i), EC 3.1.3.-, 3.1.3.5
   H2O + dCMP(2-) ⇌ 2'-deoxycytidine + phosphate  (intracellular)
   Genes: Saut_0612 or Saut_1187
   KEGG R01664

52. ATP:pseudouridine 5'-phosphotransferase (MNXR8046_i), EC 2.7.1.83
   H(+) + pseudouridine 5'-phosphate(2-) + ADP ⇌ ATP + pseudouridine  (intracellular)
   KEGG R03315

53. ATP:CDP phosphotransferase (MNXR55760_i), EC 2.7.4.3, 2.7.4.6
   H(+) + CDP + ATP ⇌ CTP(3-) + ADP  (intracellular)
   Genes: Saut_0512 or MetaCyc_GH0V_523_MONOMER
   KEGG R00570

54. CTP phosphohydrolase (MNXR55788_i), EC 3.1.3.2, 3.1.3.8, 3.1.4.16, 3.1.4.37, 3.6.1.15, 3.6.1.28, 3.6.1.3, 3.6.1.5, 3.6.1.6, 3.6.1.9, 3.6.3.44, 3.6.4.1, 3.6.4.12, 3.6.4.13, 3.6.4.2, 3.6.4.8, 3.6.4.9
   H2O + CTP(3-) ⇌ H(+) + CDP + phosphate  (intracellular)
   Genes: MetaCyc_GH0V_2022_MONOMER
   KEGG R00569

55. ATP:CMP phosphotransferase (MNXR55182_i), EC 2.7.4.14, 2.7.4.25, 2.7.4.3
   CDP + ADP ⇌ ATP + CMP  (intracellular)
   KEGG R00512

56. CDP phosphohydrolase (MNXR59079_i), EC 3.1.3.2, 3.1.3.31, 3.1.4.16, 3.1.4.37, 3.6.1.15, 3.6.1.5, 3.6.1.6, 3.6.1.9, 3.6.4.9
   H2O + CDP ⇌ H(+) + CMP + phosphate  (intracellular)
   KEGG R00514

Genes: Saut_0009, Saut_2157, MetaCyc_GH0V_9_MONOMER, MetaCyc_GH0V_2213_MONOMER, Saut_0736, MetaCyc_GH0V_759_MONOMER, Saut_0012, MetaCyc_GH0V_12_MONOMER, Saut_1480, Saut_1966, MetaCyc_GH0V_1516_MONOMER, MetaCyc_GH0V_2014_MONOMER, Saut_1659, MetaCyc_GH0V_1699_MONOMER, Saut_0649, Saut_1004, MetaCyc_GH0V_663_MONOMER, Saut_0932, MetaCyc_GH0V_962_MONOMER, Saut_2140, MetaCyc_GH0V_2196_MONOMER, Saut_1780, Saut_0292, Saut_0318, Saut_0319, Saut_0737, Saut_0512, Saut_2142, MetaCyc_GH0V_2198_MONOMER, Saut_0612, Saut_1187, MetaCyc_GH0V_523_MONOMER, Saut_0121, Saut_1815, MetaCyc_GH0V_1863_MONOMER, Saut_0256, Saut_0002, Saut_0570, Saut_0602, Saut_1008, Saut_1353, Saut_1604, Saut_1700, Saut_2029, MetaCyc_GH0V_2081_MONOMER, Saut_1100, MetaCyc_GH0V_1133_MONOMER, Saut_1470, MetaCyc_GH0V_1506_MONOMER, Saut_1974, MetaCyc_GH0V_1676_MONOMER, MetaCyc_GH0V_2022_MONOMER, MetaCyc_GH0V_1817_MONOMER